Path2Models BMID000000142170: Phenylalanine, tyrosine and tryptophan biosynthesis
Organism: Clostridium stercorarium subsp. stercorarium (strain ATCC 35414 / DSM 8532 / NCIMB 11754)
29 reactions and 20 genes.
The model assigns no subsystems; reactions are grouped by the KEGG pathway of their KEGG reaction, so a group may be only a fragment of its pathway. Arrows are two-way because the pipeline did not curate directions.

reaction | equation | compartment | EC | gene rule | PMID
L-serine hydro-lyase [adding 1-C-(indol-3-yl)glycerol 3-phosphate; L-tryptophan and glyceraldehyde-3-phosphate-forming] | H2O + D-glyceraldehyde 3-phosphate + L-tryptophan zwitterion ⇌ L-serine + (1S,2R)-1-C-(indol-3-yl)glycerol 3-phosphate(2-) | intracellular | 4.2.1.20 | Cst_c20130 or Cst_c20140 or Cst_c20570 | -
(1S,2R)-1-C-(indol-3-yl)glycerol 3-phosphate D-glyceraldehyde-3-phosphate-lyase | indole + D-glyceraldehyde 3-phosphate ⇌ (1S,2R)-1-C-(indol-3-yl)glycerol 3-phosphate(2-) | intracellular | 4.1.2.8, 4.2.1.20 | Cst_c20130 | -
1-(2-Carboxyphenylamino)-1-deoxy-D-ribulose-5-phosphate carboxy-lyase(cyclizing) | H(+) + 1-(2-carboxylatophenylamino)-1-deoxy-D-ribulose 5-phosphate(3-) ⇌ CO(2) + H2O + (1S,2R)-1-C-(indol-3-yl)glycerol 3-phosphate(2-) | intracellular | 4.1.1.48 | Cst_c20160 | -
prephenate hydro-lyase (decarboxylating; phenylpyruvate-forming) | H(+) + prephenate ⇌ CO(2) + H2O + keto-phenylpyruvate | intracellular | 1.3.1.12, 4.2.1.51, 4.2.1.91 | Cst_c12950 | -
L-arogenate hydro-lyase (decarboxylating; L-phenylalanine-forming) | H(+) + L-arogenate(1-) ⇌ CO(2) + H2O + L-phenylalanine | intracellular | 4.2.1.51, 4.2.1.91 | Cst_c12950 | -
Prephenate:NAD+ oxidoreductase(decarboxylating) | prephenate + NAD(+) ⇌ NADH(2-) + CO(2) + 3-(4-hydroxyphenyl)pyruvate | intracellular | 1.3.1.12, 1.3.1.43, 1.3.1.52 | Cst_c23200 | -
L-tyrosine:2-oxoglutarate aminotransferase | 2-oxoglutarate + L-tyrosine zwitterion ⇌ 3-(4-hydroxyphenyl)pyruvate + L-glutamate | intracellular | 2.6.1.1, 2.6.1.5, 2.6.1.57, 2.6.1.9 | Cst_c02760 or Cst_c24810 | -
Prephenate:NADP+ oxidoreductase(decarboxylating) | CO(2) + 3-(4-hydroxyphenyl)pyruvate + NADPH ⇌ NADP(+) + prephenate | intracellular | 1.3.1.13, 1.3.1.43 | Cst_c23200 | -
Shikimate:NADP+ 3-oxidoreductase | H(+) + NADPH + 3-Dehydroshikimate ⇌ NADP(+) + shikimate | intracellular | 1.1.1.25, 1.1.1.282 | Cst_c12750 or Cst_c12960 | -
ATP:shikimate 3-phosphotransferase | H(+) + 3-phosphoshikimate + ADP ⇌ ATP + shikimate | intracellular | 2.7.1.71 | Cst_c12970 | -
Shikimate:pyrroloquinoline-quinone 3-oxidoreductase | 3-Dehydroshikimate + pyrroloquinoline quinol(3-) ⇌ pyrroloquinoline quinone + shikimate | intracellular | 1.1.5.8, 1.1.99.25 | Cst_c12750 or Cst_c12960 | -
shikimate:NAD+ 3-oxidoreductase | H(+) + NADH(2-) + 3-Dehydroshikimate ⇌ shikimate + NAD(+) | intracellular | 1.1.1.-, 1.1.1.25, 1.1.1.282 | Cst_c12750 or Cst_c12960 | -
L-phenylalanine:NAD+ oxidoreductase (deaminating) | H2O + NAD(+) + L-phenylalanine ⇌ H(+) + NADH(2-) + NH4(+) + keto-phenylpyruvate | intracellular | 1.4.1.20, 1.4.1.9 | Cst_c02760 or Cst_c24810 | -
chorismate pyruvate-lyase (amino-accepting; anthranilate-forming) | H(+) + anthranilate + H2O + pyruvate ⇌ NH4(+) + chorismate(2-) | intracellular | 4.1.3.27 | Cst_c20180 or Cst_c20190 | -
5-O-(1-Carboxyvinyl)-3-phosphoshikimate phosphate-lyase (chorismate-forming) | chorismate(2-) + phosphate ⇌ 5-O-(1-carboxylatovinyl)-3-phosphonatoshikimate | intracellular | 4.2.3.5 | Cst_c12940 | -
Phosphoenolpyruvate:3-phosphoshikimate 5-O-(1-carboxyvinyl)-transferase | 3-phosphoshikimate + phosphoenolpyruvate ⇌ 5-O-(1-carboxylatovinyl)-3-phosphonatoshikimate + phosphate | intracellular | 2.5.1.19 | Cst_c12930 | -
Chorismate pyruvate-lyase (amino-accepting) | H(+) + anthranilate + pyruvate + L-glutamate ⇌ chorismate(2-) + L-glutamine zwitterion | intracellular | 4.1.3.27 | Cst_c20180 or Cst_c20190 | -
Chorismate pyruvatemutase | chorismate(2-) ⇌ prephenate | intracellular | 5.4.99.5 | Cst_c12950 | -
L-Phenylalanine:oxygen oxidoreductase (deaminating) | H2O + dioxygen + L-phenylalanine ⇌ NH4(+) + keto-phenylpyruvate + hydrogen peroxide | intracellular | 1.4.3.2 | Cst_c02760 or Cst_c24810 | -
L-Tyrosine:oxygen oxidoreductase (deaminating) | H(+) + H2O + dioxygen + L-tyrosine zwitterion ⇌ H(+) + NH4(+) + 3-(4-hydroxyphenyl)pyruvate + hydrogen peroxide | intracellular | 1.4.3.2 | Cst_c02760 or Cst_c24810 | -
L-tyrosine:pyruvate aminotransferase | pyruvate + L-tyrosine zwitterion ⇌ 3-(4-hydroxyphenyl)pyruvate + L-alanine zwitterion | intracellular | 2.6.1.58 | Cst_c02760 or Cst_c24810 | -
L-phenylalanine:pyruvate aminotransferase | pyruvate + L-phenylalanine ⇌ keto-phenylpyruvate + L-alanine zwitterion | intracellular | 2.6.1.58 | Cst_c02760 or Cst_c24810 | -
L-Phenylalanine:2-oxoglutarate aminotransferase | 2-oxoglutarate + L-phenylalanine ⇌ keto-phenylpyruvate + L-glutamate | intracellular | 2.6.1.1, 2.6.1.24, 2.6.1.42, 2.6.1.5, 2.6.1.57, 2.6.1.58, 2.6.1.60, 2.6.1.7, 2.6.1.9 | Cst_c02760 or Cst_c24810 | -
L-serine hydro-lyase (adding indole; L-tryptophan-forming) | H2O + L-tryptophan zwitterion ⇌ indole + L-serine | intracellular | 4.2.1.122, 4.2.1.20 | Cst_c20140 or Cst_c20570 or Cst_c20130 | -
Phosphoenolpyruvate:D-erythrose-4-phosphate C-(1-carboxyvinyl)transferase (phosphate hydrolysing, 2-carboxy-2-oxoethyl-forming) | H2O + D-erythrose 4-phosphate(2-) + phosphoenolpyruvate ⇌ 7-phospho-2-dehydro-3-deoxy-D-arabino-heptonate + phosphate | intracellular | 2.5.1.54, 4.1.2.15 | Cst_c12910 | -
2-Dehydro-3-deoxy-D-arabino-heptonate 7-phosphate phosphate-lyase (cyclyzing) | (-)-3-dehydroquinate + phosphate ⇌ 7-phospho-2-dehydro-3-deoxy-D-arabino-heptonate | intracellular | 4.2.3.4, 4.6.1.3 | Cst_c12920 | -
N-(5-Phospho-D-ribosyl)anthranilate:pyrophosphate phosphoribosyl-transferase | anthranilate + 5-phosphoribosyl diphosphate ⇌ diphosphate(3-) + N-(5-phosphonato-beta-D-ribosyl)anthranilate | intracellular | 2.4.2.18 | Cst_c20170 | -
N-(5-Phospho-beta-D-ribosyl)anthranilate ketol-isomerase | N-(5-phosphonato-beta-D-ribosyl)anthranilate ⇌ 1-(2-carboxylatophenylamino)-1-deoxy-D-ribulose 5-phosphate(3-) | intracellular | 5.3.1.24 | Cst_c20150 | -
3-Dehydroquinate hydro-lyase | H2O + 3-Dehydroshikimate ⇌ (-)-3-dehydroquinate | intracellular | 4.2.1.10 | Cst_c05280 | -

Genes: Cst_c20130, Cst_c20140, Cst_c20570, Cst_c02760, Cst_c24810, Cst_c12910, Cst_c12940, Cst_c20160, Cst_c20150, Cst_c20170, Cst_c20180, Cst_c20190, Cst_c12950, Cst_c23200, Cst_c12930, Cst_c12970, Cst_c12750, Cst_c12960, Cst_c05280, Cst_c12920